A KEGG organism pathway
Organism: Lactobacillus helsingborgensis (Prokaryotes > Bacteria > Bacilli > Lactobacillus) (part 3 of 3)
The steps and any description are KEGG's general ones. This genome's genes are matched to them by orthology.

## Further reactions
- Undecaprenyl-diphospho-N-acetylmuramoyl-L-alanyl-D-glutamyl-meso-2,6-diaminopimeloyl-D-alanyl-D-alanine <=> Undecaprenyl-diphospho-N-acetylmuramoyl-(N-acetylglucosamine)-L-alanyl-D-glutamyl-meso-2,6-diaminopimeloyl-D-alanyl-D-alanine. Undecaprenyl-diphospho-N-acetylmuramoyl-L-alanyl-D-glutamyl-meso-2,6-diaminopimeloyl-D-alanyl-D-alanine + UDP-N-acetyl-alpha-D-glucosamine <=> Undecaprenyl-diphospho-N-acetylmuramoyl-(N-acetylglucosamine)-L-alanyl-D-glutamyl-meso-2,6-diaminopimeloyl-D-alanyl-D-alanine + UDP (R05032, EC 2.4.1.227). Catalysed by UDP-N-acetylglucosamine--N-acetylmuramyl-(pentapeptide) pyrophosphoryl-undecaprenol N-acetylglucosamine transferase: murG (DLD54_03920).
- Sucrose <=> D-Glucose + D-Fructose. Sucrose + H2O <=> D-Fructose + D-Glucose (R00801, EC 3.2.1.26). Catalysed by beta-fructofuranosidase: DLD54_00720, DLD54_00730.
- alpha,alpha'-Trehalose 6-phosphate <=> D-Glucose. H2O + alpha,alpha'-Trehalose 6-phosphate <=> D-Glucose + D-Glucose 6-phosphate (R00837, EC 3.2.1.122, 3.2.1.93). Catalysed by trehalose-6-phosphate hydrolase: treC (DLD54_00235); maltose-6'-phosphate glucosidase: DLD54_01090.
- 3-Dehydro-L-gulonate <=> 3-Dehydro-L-gulonate 6-phosphate. 3-Dehydro-L-gulonate + ATP <=> 3-Dehydro-L-gulonate 6-phosphate + ADP (R07127, EC 2.7.1.53). Catalysed by L-xylulokinase: DLD54_01510.
- L-Xylulose <=> L-Xylulose 5-phosphate. ATP + L-Xylulose <=> ADP + L-Xylulose 5-phosphate (R01901, EC 2.7.1.53). Catalysed by L-xylulokinase: DLD54_01510.
- Nicotinate D-ribonucleotide <=> Nicotinate. Nicotinate D-ribonucleotide + Diphosphate + ADP + Orthophosphate <=> Nicotinate + 5-Phospho-alpha-D-ribose 1-diphosphate + ATP + H2O + H+ (R01724, EC 6.3.4.21). Catalysed by nicotinate phosphoribosyltransferase: DLD54_02150.
- NAD+ <=> NADP+. ATP + NAD+ <=> ADP + NADP+ (R00104, EC 2.7.1.23). Catalysed by NAD+ kinase: DLD54_03015.
- NAD+ <=> Nicotinamide. NAD+ + Histone N6-acetyl-L-lysine + H2O <=> Nicotinamide + Histone-L-lysine + O-Acetyl-ADP-ribose + H+ (R10633, EC 2.3.1.286). Catalysed by NAD-dependent protein deacetylase/lipoamidase: DLD54_00855.
- NAD+ <=> Nicotinamide. NAD+ + Protein N6-acetyl-L-lysine + H2O <=> Nicotinamide + Protein lysine + O-Acetyl-ADP-ribose + H+ (R10634, EC 2.3.1.286). Catalysed by NAD-dependent protein deacetylase/lipoamidase: DLD54_00855.
- dGDP <=> dGTP. dGTP + Pyruvate <=> dGDP + Phosphoenolpyruvate (R01858, EC 2.7.1.40). Catalysed by pyruvate kinase: pyk.
- dGDP <=> dGMP. ATP + dGMP <=> ADP + dGDP (R02090, EC 2.7.4.8). Catalysed by guanylate kinase: DLD54_05420, DLD54_07395.
- dCDP <=> dCMP. ATP + dCMP <=> ADP + dCDP (R01665, EC 2.7.4.25). Catalysed by CMP/dCMP kinase: DLD54_04230.
- L-Alanine <=> D-Alanine (R00401, EC 5.1.1.1). Catalysed by alanine racemase: alr (DLD54_06880).
- 2-Dehydro-3-deoxy-D-gluconate <=> (4S)-4,6-Dihydroxy-2,5-dioxohexanoate. 2-Dehydro-3-deoxy-D-gluconate + NAD+ <=> (4S)-4,6-Dihydroxy-2,5-dioxohexanoate + NADH + H+ (R01542, EC 1.1.1.127). Catalysed by 2-dehydro-3-deoxy-D-gluconate 5-dehydrogenase: DLD54_03260.
- Thymidine <=> dTMP. ATP + Thymidine <=> ADP + dTMP (R01567, EC 2.7.1.21). Catalysed by thymidine kinase: DLD54_03690.
- Tetrahydrobiopterin <=> 7,8-Dihydrobiopterin. Tetrahydrobiopterin + NADP+ <=> 7,8-Dihydrobiopterin + NADPH + H+ (R11765, EC 1.5.1.3). Catalysed by dihydrofolate reductase: DLD54_04925.
- Reduced FMN <=> FMN. Reduced FMN + NADP+ <=> FMN + NADPH + H+ (R05706, EC 1.5.1.38). Catalysed by FMN reductase (NADPH): DLD54_01905.
- Propanoate <=> Propanoyl-CoA. Acetyl-CoA + Propanoate <=> Acetate + Propanoyl-CoA (R00928, EC 2.8.3.1). Catalysed by propionate CoA-transferase: DLD54_00530.
- Propanoate <=> Propanoyl phosphate. ATP + Propanoate <=> ADP + Propanoyl phosphate (R01353, EC 2.7.2.1). Catalysed by acetate kinase: DLD54_03515.
- D-Tagatose 6-phosphate <=> D-Tagatose 1,6-bisphosphate. D-Tagatose 6-phosphate + ATP <=> D-Tagatose 1,6-bisphosphate + ADP (R03236, EC 2.7.1.11). Catalysed by 6-phosphofructokinase 1: pfkA.
- D-Tagatose 1,6-bisphosphate <=> D-Glyceraldehyde 3-phosphate. D-Tagatose 1,6-bisphosphate <=> Glycerone phosphate + D-Glyceraldehyde 3-phosphate (R01069, EC 4.1.2.40). Catalysed by tagatose 1,6-diphosphate aldolase: DLD54_02070.
- D-Tagatose 6-phosphate <=> D-Tagatose 1,6-bisphosphate. CTP + D-Tagatose 6-phosphate <=> CDP + D-Tagatose 1,6-bisphosphate (R03237, EC 2.7.1.11). Catalysed by 6-phosphofructokinase 1: pfkA.
- D-Tagatose 6-phosphate <=> D-Tagatose 1,6-bisphosphate. UTP + D-Tagatose 6-phosphate <=> UDP + D-Tagatose 1,6-bisphosphate (R03238, EC 2.7.1.11). Catalysed by 6-phosphofructokinase 1: pfkA.
- D-Tagatose 6-phosphate <=> D-Tagatose 1,6-bisphosphate. ITP + D-Tagatose 6-phosphate <=> IDP + D-Tagatose 1,6-bisphosphate (R03239, EC 2.7.1.11). Catalysed by 6-phosphofructokinase 1: pfkA.
- Glycerone <=> Glycerone phosphate. Phosphoenolpyruvate + Glycerone <=> Pyruvate + Glycerone phosphate (R01012, EC 2.7.1.121). Catalysed by phosphoenolpyruvate---glycerone phosphotransferase subunit DhaK: dhaK (DLD54_04880); phosphoenolpyruvate---glycerone phosphotransferase subunit DhaL: dhaL (DLD54_04875); phosphoenolpyruvate---glycerone phosphotransferase subunit DhaM: DLD54_04870.
- 3'-Phosphoadenylyl sulfate <=> Adenylyl sulfate. 3'-Phosphoadenylyl sulfate + H2O <=> Adenylyl sulfate + Orthophosphate (R00508, EC 3.1.3.7). Catalysed by bifunctional oligoribonuclease and PAP phosphatase NrnA: DLD54_06135.
- Galactitol <=> Galactitol 1-phosphate. Galactitol + Protein N(pi)-phospho-L-histidine <=> Galactitol 1-phosphate + Protein histidine (R05570, EC 2.7.1.200). Catalysed by galactitol PTS system EIIA component: DLD54_01040, DLD54_02050, DLD54_03645, DLD54_07775; galactitol PTS system EIIB component: DLD54_01015, DLD54_02045, DLD54_03650, DLD54_07750; galactitol PTS system EIIC component: DLD54_01020, DLD54_01495, DLD54_02060, DLD54_03265, DLD54_03655, DLD54_07755.
- Arabinan <=> L-Arabinose. Arabinan + H2O <=> Arabinan + L-Arabinose (R01762, EC 3.2.1.55). Catalysed by alpha-L-arabinofuranosidase: DLD54_00175.
- Lactose <=> alpha-D-Glucose + D-Galactose. Lactose + H2O <=> alpha-D-Glucose + D-Galactose (R01678, EC 3.2.1.23). Catalysed by beta-galactosidase: DLD54_00135.
- D-Galactose 6-phosphate <=> D-Tagatose 6-phosphate (R03240, EC 5.3.1.26). Catalysed by galactose-6-phosphate isomerase: DLD54_02015, DLD54_02020.
- Raffinose <=> Melibiose. Raffinose + H2O <=> Melibiose + D-Fructose (R02410, EC 3.2.1.26). Catalysed by beta-fructofuranosidase: DLD54_00720, DLD54_00730.
- Stachyose <=> D-Gal alpha 1->6D-Gal alpha 1->6D-Glucose. Stachyose + H2O <=> D-Gal alpha 1->6D-Gal alpha 1->6D-Glucose + D-Fructose (R03635, EC 3.2.1.26). Catalysed by beta-fructofuranosidase: DLD54_00720, DLD54_00730.
- sn-Glycerol 3-phosphate <=> Glycerone phosphate. sn-Glycerol 3-phosphate + NAD+ <=> Glycerone phosphate + NADH + H+ (R00842, EC 1.1.1.94). Catalysed by glycerol-3-phosphate dehydrogenase (NAD(P)+): DLD54_03155.
- sn-Glycerol 3-phosphate <=> Glycerone phosphate. sn-Glycerol 3-phosphate + NADP+ <=> Glycerone phosphate + NADPH + H+ (R00844, EC 1.1.1.94). Catalysed by glycerol-3-phosphate dehydrogenase (NAD(P)+): DLD54_03155.
- sn-Glycerol 3-phosphate <=> Glycerone phosphate. sn-Glycerol 3-phosphate + Oxygen <=> Glycerone phosphate + Hydrogen peroxide (R00846, EC 1.1.3.21). Catalysed by alpha-glycerophosphate oxidase: DLD54_03540.
- sn-Glycerol 3-phosphate <=> Glycerol. ATP + Glycerol <=> ADP + sn-Glycerol 3-phosphate (R00847, EC 2.7.1.30). Catalysed by glycerol kinase: glpK (DLD54_03535), DLD54_08190, glpK (DLD54_08215).
- sn-Glycerol 3-phosphate <=> 1-Acyl-sn-glycerol 3-phosphate. Acyl phosphate + sn-Glycerol 3-phosphate <=> 1-Acyl-sn-glycerol 3-phosphate + Orthophosphate (R12241, EC 2.3.1.275). Catalysed by acyl phosphate:glycerol-3-phosphate acyltransferase: plsY (DLD54_04325), DLD54_07335.
- 1,2-Diacyl-sn-glycerol <=> Phosphatidate. ATP + 1,2-Diacyl-sn-glycerol <=> ADP + Phosphatidate (R02240, EC 2.7.1.107). Catalysed by diacylglycerol kinase (ATP): DLD54_02670.
- 1,2-Diacyl-sn-glycerol <=> 3-D-Glucosyl-1,2-diacylglycerol. UDP-glucose + 1,2-Diacyl-sn-glycerol <=> UDP + 3-D-Glucosyl-1,2-diacylglycerol (R02689, EC 2.4.1.336). Catalysed by 1,2-diacylglycerol 3-beta-glucosyltransferase: DLD54_01715.
- Diglucosyldiacylglycerol <=> Glycerophosphoglycoglycerolipid. Phosphatidylglycerol + Diglucosyldiacylglycerol <=> 1,2-Diacyl-sn-glycerol + Glycerophosphoglycoglycerolipid (R05081, EC 2.7.8.20). Catalysed by lipoteichoic acid synthase: DLD54_02440, DLD54_03570.
- 1,2-Diacyl-sn-glycerol <=> 1,2-Diacyl-3-alpha-D-glucosyl-sn-glycerol. UDP-glucose + 1,2-Diacyl-sn-glycerol <=> UDP + 1,2-Diacyl-3-alpha-D-glucosyl-sn-glycerol (R10850, EC 2.4.1.337). Catalysed by 1,2-diacylglycerol 3-alpha-glucosyltransferase: DLD54_02425.
- alpha-Kojibiosyldiacylglycerol <=> Glycerophosphoglycoglycerolipid. Phosphatidylglycerol + alpha-Kojibiosyldiacylglycerol <=> 1,2-Diacyl-sn-glycerol + Glycerophosphoglycoglycerolipid (R10849, EC 2.7.8.20). Catalysed by lipoteichoic acid synthase: DLD54_02440, DLD54_03570.
- N-Acetyl-D-glucosamine 6-phosphate <=> D-Glucosamine 6-phosphate. N-Acetyl-D-glucosamine 6-phosphate + H2O <=> D-Glucosamine 6-phosphate + Acetate (R02059, EC 3.5.1.25). Catalysed by N-acetylglucosamine-6-phosphate deacetylase: nagA (DLD54_07970).
- N-Acetyl-D-glucosamine 6-phosphate <=> N-Acetylmuramic acid 6-phosphate. (R)-Lactate + N-Acetyl-D-glucosamine 6-phosphate <=> N-Acetylmuramic acid 6-phosphate + H2O (R08555, EC 4.2.1.126). Catalysed by N-acetylmuramic acid 6-phosphate etherase: murQ (DLD54_07110).
- CDP-diacylglycerol <=> Phosphatidylglycerophosphate. CDP-diacylglycerol + sn-Glycerol 3-phosphate <=> CMP + Phosphatidylglycerophosphate (R01801, EC 2.7.8.5). Catalysed by CDP-diacylglycerol---glycerol-3-phosphate 3-phosphatidyltransferase: pgsA (DLD54_03070).
- Phosphatidylglycerophosphate <=> Phosphatidylglycerol. Phosphatidylglycerophosphate + H2O <=> Phosphatidylglycerol + Orthophosphate (R02029, EC 3.1.3.27). Catalysed by phosphatidylglycerophosphatase: DLD54_05700.
- Cardiolipin <=> Phosphatidylglycerol. 2 Phosphatidylglycerol <=> Cardiolipin + Glycerol (R07390, EC 2.7.8.-). Catalysed by cardiolipin synthase A/B: cls (DLD54_00905).
- D-Glucose 6-phosphate <=> D-Glucose. ATP + D-Glucose <=> ADP + D-Glucose 6-phosphate (R00299, EC 2.7.1.2). Catalysed by glucokinase: DLD54_00150.
- D-Glucose 6-phosphate <=> D-Fructose 6-phosphate (R00771, EC 5.3.1.9). Catalysed by glucose-6-phosphate isomerase: DLD54_03580.
- Lactosylceramide <=> Glucosylceramide. Lactosylceramide + H2O <=> Glucosylceramide + D-Galactose (R03355, EC 3.2.1.23). Catalysed by beta-galactosidase: DLD54_00135.
- Cys-Gly <=> Glycine + L-Cysteine. Cys-Gly + H2O <=> L-Cysteine + Glycine (R00899, EC 3.4.11.2). Catalysed by aminopeptidase N: DLD54_01065.
- R-S-Cysteinylglycine <=> S-Substituted L-cysteine. R-S-Cysteinylglycine + H2O <=> S-Substituted L-cysteine + Glycine (R04951, EC 3.4.11.2). Catalysed by aminopeptidase N: DLD54_01065.
- L-Fuculose 1-phosphate <=> Glycerone phosphate. L-Fuculose 1-phosphate <=> Glycerone phosphate + (S)-Lactaldehyde (R02262, EC 4.1.2.17). Catalysed by L-fuculose-phosphate aldolase: DLD54_01035.
- Peptide <=> L-Proline. Peptide + H2O <=> L-Proline + Peptide (R00135, EC 3.4.11.5). Catalysed by proline iminopeptidase: DLD54_01720, DLD54_05850.
- 4-Hydroxy-2-oxoglutarate <=> Glyoxylate. 4-Hydroxy-2-oxoglutarate <=> Pyruvate + Glyoxylate (R00470, EC 4.1.3.42). Catalysed by 2-dehydro-3-deoxyphosphogluconate aldolase / (4S)-4-hydroxy-2-oxoglutarate aldolase: DLD54_08360.
- L-Asparagine <=> L-Aspartate. ATP + L-Aspartate + Ammonia <=> AMP + Diphosphate + L-Asparagine (R00483, EC 6.3.1.1). Catalysed by aspartate--ammonia ligase: DLD54_00860.
- L-Asparagine <=> L-Aspartate. L-Asparagine + H2O <=> L-Aspartate + Ammonia (R00485, EC 3.5.1.1). Catalysed by L-asparaginase: DLD54_07590.
- L-Asparagine <=> L-Aspartate. ATP + L-Aspartate + L-Glutamine + H2O <=> AMP + Diphosphate + L-Asparagine + L-Glutamate (R00578, EC 6.3.5.4). Catalysed by asparagine synthase (glutamine-hydrolysing): asnB (DLD54_07720).
- ITP <=> IMP. ITP + H2O <=> IMP + Diphosphate (R00720, EC 3.6.1.66). Catalysed by XTP/dITP diphosphohydrolase: DLD54_02205.
- Maltose 6'-phosphate <=> D-Glucose 6-phosphate. H2O + Maltose 6'-phosphate <=> D-Glucose + D-Glucose 6-phosphate (R00838, EC 3.2.1.122). Catalysed by maltose-6'-phosphate glucosidase: DLD54_01090.
- D-Sorbitol <=> D-Fructose. D-Sorbitol + NAD+ <=> D-Fructose + NADH + H+ (R00875, EC 1.1.1.14). Catalysed by L-iditol 2-dehydrogenase: DLD54_00330, DLD54_01030.
- D-Ribose <=> D-Ribose 5-phosphate. ATP + D-Ribose <=> ADP + D-Ribose 5-phosphate (R01051, EC 2.7.1.15). Catalysed by ribokinase: rbsK (DLD54_06945), rbsK (DLD54_08165).
- ADP-ribose <=> D-Ribose 5-phosphate. ADP-ribose + H2O <=> AMP + D-Ribose 5-phosphate (R01054, EC 3.6.1.13, 3.6.1.-). Catalysed by ADP-ribose diphosphatase: DLD54_03970.
- Cob(I)alamin <=> Cobamide coenzyme. ATP + Cob(I)alamin <=> Triphosphate + Cobamide coenzyme (R01492, EC 2.5.1.17). Catalysed by cob(I)alamin adenosyltransferase: DLD54_00425.
- D-Mannitol 1-phosphate <=> D-Fructose 6-phosphate. D-Mannitol 1-phosphate + NAD+ <=> D-Fructose 6-phosphate + NADH + H+ (R00758, EC 1.1.1.17). Catalysed by mannitol-1-phosphate 5-dehydrogenase: DLD54_00870, DLD54_01565.
- Nicotinamide D-ribonucleotide <=> NAD+. ATP + Nicotinamide D-ribonucleotide <=> Diphosphate + NAD+ (R00137, EC 2.7.7.18). Catalysed by nicotinate-nucleotide adenylyltransferase: nadD.
- Deoxycytidine <=> Deoxyuridine. Deoxycytidine + H2O <=> Deoxyuridine + Ammonia (R02485, EC 3.5.4.5). Catalysed by cytidine deaminase: DLD54_08450.
- Deoxyuridine <=> dUMP. ATP + Deoxyuridine <=> ADP + dUMP (R02099, EC 2.7.1.21). Catalysed by thymidine kinase: DLD54_03690.
- Mannitol <=> D-Mannitol 1-phosphate. Protein N(pi)-phospho-L-histidine + Mannitol <=> Protein histidine + D-Mannitol 1-phosphate (R02704, EC 2.7.1.197). Catalysed by mannitol PTS system EIIA component: DLD54_01560; mannitol PTS system EIICBA or EIICB component: DLD54_00875, DLD54_01555.
- beta-D-Fructose 6-phosphate <=> alpha-D-Glucose 6-phosphate. alpha-D-Glucose 6-phosphate <=> beta-D-Fructose 6-phosphate (R02740, EC 5.3.1.9). Catalysed by glucose-6-phosphate isomerase: DLD54_03580.
- 2-Deoxy-D-ribose 5-phosphate <=> D-Glyceraldehyde 3-phosphate. 2-Deoxy-D-ribose 5-phosphate <=> D-Glyceraldehyde 3-phosphate + Acetaldehyde (R01066, EC 4.1.2.4). Catalysed by deoxyribose-phosphate aldolase: deoC (DLD54_00295), deoC (DLD54_00620).
- 2-Deoxy-D-ribose 5-phosphate <=> Deoxyribose. 2-Deoxy-D-ribose 5-phosphate + ADP <=> Deoxyribose + ATP (R02750, EC 2.7.1.15). Catalysed by ribokinase: rbsK.
- 3-Oxoacyl-[acyl-carrier protein] <=> (3R)-3-Hydroxyacyl-[acyl-carrier protein]. (3R)-3-Hydroxyacyl-[acyl-carrier protein] + NADP+ <=> 3-Oxoacyl-[acyl-carrier protein] + NADPH + H+ (R02767, EC 1.1.1.100). Catalysed by 3-oxoacyl-[acyl-carrier protein] reductase: DLD54_01505, DLD54_03060, DLD54_03670.
- UDP-N-acetylmuramoyl-L-alanine <=> UDP-N-acetylmuramoyl-L-alanyl-D-glutamate. ATP + UDP-N-acetylmuramoyl-L-alanine + D-Glutamate <=> ADP + Orthophosphate + UDP-N-acetylmuramoyl-L-alanyl-D-glutamate (R02783, EC 6.3.2.9). Catalysed by UDP-N-acetylmuramoylalanine--D-glutamate ligase: DLD54_03915.
- UDP-N-acetylmuramoyl-L-alanyl-gamma-D-glutamyl-L-lysine <=> UDPMurNAc(oyl-L-Ala-D-gamma-Glu-L-Lys-D-Ala-D-Ala). ATP + UDP-N-acetylmuramoyl-L-alanyl-gamma-D-glutamyl-L-lysine + D-Alanyl-D-alanine <=> ADP + Orthophosphate + UDPMurNAc(oyl-L-Ala-D-gamma-Glu-L-Lys-D-Ala-D-Ala) (R04573, EC 6.3.2.10). Catalysed by UDP-N-acetylmuramoyl-tripeptide--D-alanyl-D-alanine ligase: DLD54_06895.
- UDPMurNAc(oyl-L-Ala-D-gamma-Glu-L-Lys-D-Ala-D-Ala) <=> MurAc(oyl-L-Ala-D-gamma-Glu-L-Lys-D-Ala-D-Ala)-diphospho-undecaprenol. UDPMurNAc(oyl-L-Ala-D-gamma-Glu-L-Lys-D-Ala-D-Ala) + di-trans,poly-cis-Undecaprenyl phosphate <=> UMP + MurAc(oyl-L-Ala-D-gamma-Glu-L-Lys-D-Ala-D-Ala)-diphospho-undecaprenol (R05629, EC 2.7.8.13). Catalysed by phospho-N-acetylmuramoyl-pentapeptide-transferase: DLD54_03910.
- MurAc(oyl-L-Ala-D-gamma-Glu-L-Lys-D-Ala-D-Ala)-diphospho-undecaprenol <=> Undecaprenyl-diphospho-N-acetylmuramoyl-(N-acetylglucosamine)-L-alanyl-gamma-D-glutamyl-L-lysyl-D-alanyl-D-alanine. MurAc(oyl-L-Ala-D-gamma-Glu-L-Lys-D-Ala-D-Ala)-diphospho-undecaprenol + UDP-N-acetyl-alpha-D-glucosamine <=> Undecaprenyl-diphospho-N-acetylmuramoyl-(N-acetylglucosamine)-L-alanyl-gamma-D-glutamyl-L-lysyl-D-alanyl-D-alanine + UDP (R05662, EC 2.4.1.227). Catalysed by UDP-N-acetylglucosamine--N-acetylmuramyl-(pentapeptide) pyrophosphoryl-undecaprenol N-acetylglucosamine transferase: murG.
- Undecaprenyl-diphospho-N-acetylmuramoyl-(N-acetylglucosamine)-L-alanyl-gamma-D-glutamyl-L-lysyl-D-alanyl-D-alanine <=> Undecaprenyl-diphospho-N-acetylmuramoyl-(N-acetylglucosamine)-L-alanyl-D-isoglutaminyl-L-lysyl-D-alanyl-D-alanine. ATP + Undecaprenyl-diphospho-N-acetylmuramoyl-(N-acetylglucosamine)-L-alanyl-gamma-D-glutamyl-L-lysyl-D-alanyl-D-alanine + Ammonia <=> ADP + Orthophosphate + Undecaprenyl-diphospho-N-acetylmuramoyl-(N-acetylglucosamine)-L-alanyl-D-isoglutaminyl-L-lysyl-D-alanyl-D-alanine (R05030, EC 6.3.5.13). Catalysed by lipid II isoglutaminyl synthase (glutamine-hydrolysing): DLD54_08225; lipid II isoglutaminyl synthase (glutamine-hydrolysing): DLD54_03685.
- XTP <=> Xanthosine 5'-phosphate. XTP + H2O <=> Xanthosine 5'-phosphate + Diphosphate (R02720, EC 3.6.1.66). Catalysed by XTP/dITP diphosphohydrolase: DLD54_02205.
- L-Sorbose <=> Sorbose 1-phosphate. Protein N(pi)-phospho-L-histidine + L-Sorbose <=> Protein histidine + Sorbose 1-phosphate (R04076, EC 2.7.1.206). Catalysed by sorbose PTS system EIIA component: DLD54_01590; sorbose PTS system EIIB component: DLD54_01595; sorbose PTS system EIIC component: DLD54_01600; sorbose PTS system EIID component: DLD54_01605.
- Pantetheine <=> Pantetheine 4'-phosphate. ATP + Pantetheine <=> ADP + Pantetheine 4'-phosphate (R02971, EC 2.7.1.33). Catalysed by type I pantothenate kinase: DLD54_00550, DLD54_01240.
- 3-Mercaptolactate <=> Mercaptopyruvate. 3-Mercaptolactate + NAD+ <=> Mercaptopyruvate + NADH + H+ (R03104, EC 1.1.1.27). Catalysed by L-lactate dehydrogenase: DLD54_01685, DLD54_04805, DLD54_06940.
- UDP-N-acetylmuramoyl-L-alanine <=> UDP-N-acetylmuramate. ATP + UDP-N-acetylmuramate + L-Alanine <=> ADP + Orthophosphate + UDP-N-acetylmuramoyl-L-alanine (R03193, EC 6.3.2.8). Catalysed by UDP-N-acetylmuramate--alanine ligase: DLD54_05775.
- 2-Carboxy-2,5-dihydro-5-oxofuran-2-acetate <=> 2-Oxo-2,3-dihydrofuran-5-acetate. 2-Carboxy-2,5-dihydro-5-oxofuran-2-acetate <=> 2-Oxo-2,3-dihydrofuran-5-acetate + CO2 (R03470, EC 4.1.1.44). Catalysed by 4-carboxymuconolactone decarboxylase: DLD54_04960, DLD54_07585.
- 2',3'-Cyclic AMP <=> 3'-AMP. 2',3'-Cyclic AMP + H2O <=> 3'-AMP (R03537, EC 3.1.4.16). Catalysed by 2',3'-cyclic-nucleotide 2'-phosphodiesterase / 3'-nucleotidase: DLD54_04165.
- 3'-AMP <=> Adenosine. 3'-AMP + H2O <=> Adenosine + Orthophosphate (R01562, EC 3.1.3.6). Catalysed by 2',3'-cyclic-nucleotide 2'-phosphodiesterase / 3'-nucleotidase: DLD54_04165.
- 2',3'-Cyclic UMP <=> 3'-UMP. 2',3'-Cyclic UMP + H2O <=> 3'-UMP (R03538, EC 3.1.4.16). Catalysed by 2',3'-cyclic-nucleotide 2'-phosphodiesterase / 3'-nucleotidase: DLD54_04165.
- 3'-UMP <=> Uridine. 3'-UMP + H2O <=> Uridine + Orthophosphate (R01877, EC 3.1.3.6). Catalysed by 2',3'-cyclic-nucleotide 2'-phosphodiesterase / 3'-nucleotidase: DLD54_04165.
- Carbamate <=> Carbamoyl phosphate. ATP + Carbamate <=> ADP + Carbamoyl phosphate (R01395, EC 6.3.5.5). Catalysed by carbamoyl-phosphate synthase large subunit: DLD54_04395, DLD54_05535; carbamoyl-phosphate synthase small subunit: DLD54_04400, DLD54_05540.
- D-Allulose 6-phosphate <=> D-Fructose 6-phosphate (R09031, EC 5.1.3.-). Catalysed by D-allulose-6-phosphate 3-epimerase: DLD54_00325.
- Glutaminyl-tRNA <=> L-Glutamyl-tRNA(Gln). Glutaminyl-tRNA + L-Glutamate + Orthophosphate + ADP <=> L-Glutamyl-tRNA(Gln) + L-Glutamine + ATP + H2O (R03905, EC 6.3.5.7). Catalysed by aspartyl-tRNA(Asn)/glutamyl-tRNA(Gln) amidotransferase subunit A: gatA (DLD54_02660); aspartyl-tRNA(Asn)/glutamyl-tRNA(Gln) amidotransferase subunit C: DLD54_02655.
- L-Glutamyl-tRNA(Gln) <=> L-Glutamate. ATP + L-Glutamate + tRNA(Gln) <=> AMP + Diphosphate + L-Glutamyl-tRNA(Gln) (R03651, EC 6.1.1.24). Catalysed by nondiscriminating glutamyl-tRNA synthetase: DLD54_06450.
- 2',3'-Cyclic CMP <=> 3'-CMP. 2',3'-Cyclic CMP + H2O <=> 3'-CMP (R03929, EC 3.1.4.16). Catalysed by 2',3'-cyclic-nucleotide 2'-phosphodiesterase / 3'-nucleotidase: DLD54_04165.
- 3'-CMP <=> Cytidine. 3'-CMP + H2O <=> Cytidine + Orthophosphate (R02370, EC 3.1.3.6). Catalysed by 2',3'-cyclic-nucleotide 2'-phosphodiesterase / 3'-nucleotidase: DLD54_04165.
- L-Selenocystathionine <=> Selenohomocysteine. L-Selenocystathionine + H2O <=> Selenohomocysteine + Ammonia + Pyruvate (R04941, EC 4.4.1.13). Catalysed by cysteine-S-conjugate beta-lyase: DLD54_08500.
- L-Selenomethionine <=> Selenomethionyl-tRNA(Met). ATP + L-Selenomethionine + tRNA(Met) <=> AMP + Diphosphate + Selenomethionyl-tRNA(Met) (R04773, EC 6.1.1.10). Catalysed by methionyl-tRNA synthetase: DLD54_07185.
- 2',3'-Cyclic GMP <=> Guanosine 3'-phosphate. 2',3'-Cyclic GMP + H2O <=> Guanosine 3'-phosphate (R05135, EC 3.1.4.16). Catalysed by 2',3'-cyclic-nucleotide 2'-phosphodiesterase / 3'-nucleotidase: DLD54_04165.
- Guanosine 3'-phosphate <=> Guanosine. Guanosine 3'-phosphate + H2O <=> Guanosine + Orthophosphate (R02148, EC 3.1.3.6). Catalysed by 2',3'-cyclic-nucleotide 2'-phosphodiesterase / 3'-nucleotidase: DLD54_04165.
- D-Sorbitol <=> Sorbitol 6-phosphate. Protein N(pi)-phospho-L-histidine + D-Sorbitol <=> Protein histidine + Sorbitol 6-phosphate (R05820, EC 2.7.1.198). Catalysed by glucitol/sorbitol PTS system EIIA component: DLD54_02700, DLD54_03035; glucitol/sorbitol PTS system EIIB component: DLD54_02695; glucitol/sorbitol PTS system EIIC component: srlA (DLD54_02690).
- Sorbitol 6-phosphate <=> Sorbose 1-phosphate. Sorbitol 6-phosphate + NADP+ <=> Sorbose 1-phosphate + NADPH + H+ (R03234, EC 1.1.1.-). Catalysed by L-sorbose 1-phosphate reductase: DLD54_01575.
- Sorbitol 6-phosphate <=> D-Fructose 6-phosphate. Sorbitol 6-phosphate + NAD+ <=> D-Fructose 6-phosphate + NADH + H+ (R07133, EC 1.1.1.140). Catalysed by sorbitol-6-phosphate 2-dehydrogenase: DLD54_00880, DLD54_01585, DLD54_02065, DLD54_02675.
- N-Acetyl-D-galactosamine <=> N-Acetyl-D-galactosamine 6-phosphate. N-Acetyl-D-galactosamine + Protein N(pi)-phospho-L-histidine <=> N-Acetyl-D-galactosamine 6-phosphate + Protein histidine (R08366, EC 2.7.1.-). Catalysed by N-acetylgalactosamine PTS system EIIA component: DLD54_01315.
- D-Galactosamine <=> D-Galactosamine 6-phosphate. D-Galactosamine + Protein N(pi)-phospho-L-histidine <=> D-Galactosamine 6-phosphate + Protein histidine (R08367, EC 2.7.1.-). Catalysed by N-acetylgalactosamine PTS system EIIA component: DLD54_01315.
- FADH2 <=> FAD. FADH2 + NAD+ <=> FAD + NADH + H+ (R09748, EC 1.5.1.36). Catalysed by flavin reductase (NADH) subunit 1: DLD54_01380; flavin reductase (NADH) subunit 2: DLD54_01385.
- Reduced riboflavin <=> Riboflavin. Reduced riboflavin + NAD+ <=> Riboflavin + NADH + H+ (R09750, EC 1.5.1.36). Catalysed by flavin reductase (NADH) subunit 1: DLD54_01380; flavin reductase (NADH) subunit 2: DLD54_01385.
- scyllo-Inositol <=> 2,4,6/3,5-Pentahydroxycyclohexanone. scyllo-Inositol + NADP+ <=> 2,4,6/3,5-Pentahydroxycyclohexanone + NADPH + H+ (R09954, EC 1.1.1.-). Catalysed by scyllo-inositol 2-dehydrogenase (NADP+): DLD54_07625.
- (S)-2-Aminobutanoate <=> 2-Oxobutanoate. (S)-2-Aminobutanoate + 2-Oxoglutarate <=> 2-Oxobutanoate + L-Glutamate (R10991, EC 2.6.1.42). Catalysed by branched-chain amino acid aminotransferase: DLD54_08535.
- Acyl-[acyl-carrier protein] <=> Acyl phosphate. Acyl-[acyl-carrier protein] + Orthophosphate <=> Acyl phosphate + Acyl-carrier protein (R12240, EC 2.3.1.274). Catalysed by phosphate acyltransferase: DLD54_05350.

## Other genes on the map
- DLD54_05020: proton-efflux P-type ATPase [K01535; EC 7.1.2.1]
- atpF (DLD54_03725): ATP synthase F0 subunit [K02109]
- DLD54_03735: F0F1 ATP synthase subunit alpha [K02111; EC 7.1.2.2, 7.2.2.1]
- atpD (DLD54_03745): F0F1 ATP synthase subunit beta [K02112; EC 7.1.2.2, 7.2.2.1]
- DLD54_03730: F0F1 ATP synthase subunit delta [K02113]
- DLD54_03750: F0F1 ATP synthase subunit epsilon [K02114]
- DLD54_03740: F0F1 ATP synthase subunit gamma [K02115]
- DLD54_08635: glucosamine-6-phosphate deaminase [K02564; EC 3.5.99.6]
- DLD54_01160: NADH dehydrogenase FAD-containing subunit [K03885; EC 1.6.5.9]
- DLD54_04455: penicillin-binding protein [K05366; EC 2.4.99.28, 3.4.16.4]
- DLD54_05895: D-alanyl-D-alanine carboxypeptidase [K07258; EC 3.4.16.4]
- DLD54_03905: penicillin-binding protein [K08724]
- DLD54_05840: carboxypeptidase [K12555; EC 2.4.99.28, 3.4.16.4]
- DLD54_05615: cell division protein FtsI [K21465]

The pathway described above: Metabolic pathways - Lactobacillus helsingborgensis
KEGG pathway lhs01100

## Modules complete in this genome
- C10-C20 isoprenoid biosynthesis, bacteria (M00364)
- Glycolysis, core module involving three-carbon compounds (M00002)
- PRPP biosynthesis, ribose-5P => PRPP (M00005)
- Pentose phosphate pathway, oxidative phase, glucose-6P => ribulose-5P (M00006)
- Glycolysis (Embden-Meyerhof pathway), glucose => pyruvate (M00001)
- Lysine biosynthesis, acetyl-DAP pathway, aspartate => lysine (M00525)
- Pentose phosphate pathway, non-oxidative phase, fructose-6P => ribose-5P (M00007)
- UDP-Glc biosynthesis, Glc => UDP-Glc (M00549)
- Galactose degradation, Leloir pathway, galactose => alpha-D-glucose-1P (M00632)
- UDP-Gal biosynthesis, Gal => UDP-Gal (M00554)
- F-type ATPase, prokaryotes and chloroplasts (M00157)
- Phosphate acetyltransferase-acetate kinase pathway, acetyl-CoA => acetate (M00579)
- UDP-GlcNAc biosynthesis, prokaryotes, Fru-6P => UDP-GlcNAc (M00909)
- Thiamine salvage pathway, HMP/HET => TMP (M00899)
- UDP-MurNAc biosynthesis, Fru-6P => UDP-MurNAc (M00995)

## Related pathways
- Glycolysis / Gluconeogenesis; Pentose phosphate pathway; Pentose and glucuronate interconversions; Fructose and mannose metabolism; Galactose metabolism; Ascorbate and aldarate metabolism; Fatty acid biosynthesis; Fatty acid degradation; Oxidative phosphorylation; Arginine biosynthesis; Purine metabolism; Pyrimidine metabolism; Alanine, aspartate and glutamate metabolism; Glycine, serine and threonine metabolism; Monobactam biosynthesis; Cysteine and methionine metabolism; Valine, leucine and isoleucine degradation; Valine, leucine and isoleucine biosynthesis; Lysine biosynthesis; Lysine degradation; Arginine and proline metabolism; Benzoate degradation; Taurine and hypotaurine metabolism; Selenocompound metabolism; Cyanoamino acid metabolism; D-Amino acid metabolism; Glutathione metabolism; Starch and sucrose metabolism; Other glycan degradation; Amino sugar and nucleotide sugar metabolism; Streptomycin biosynthesis; O-Antigen nucleotide sugar biosynthesis; O-Antigen repeat unit biosynthesis; Exopolysaccharide biosynthesis; Peptidoglycan biosynthesis; Teichoic acid biosynthesis; Glycerolipid metabolism; Inositol phosphate metabolism; Glycerophospholipid metabolism; Pyruvate metabolism; Glyoxylate and dicarboxylate metabolism; Propanoate metabolism; Butanoate metabolism; One carbon pool by folate; Methane metabolism; Carbon fixation by Calvin cycle; Other carbon fixation pathways; Thiamine metabolism; Riboflavin metabolism; Nicotinate and nicotinamide metabolism; Pantothenate and CoA biosynthesis; Biotin metabolism; Folate biosynthesis; Porphyrin metabolism; Terpenoid backbone biosynthesis
